Biosynthesis of amino acids - Poriferisphaera corsica
KEGG pathway pcor01230
Organism: Poriferisphaera corsica (Prokaryotes > Bacteria > Planctomycetota > Poriferisphaera)
Genes are placed on KEGG's reference pathway by orthology. The organism may not use every step.
Class: Pathway map

This map presents a modular architecture of the biosynthesis pathways of twenty amino acids, which may be viewed as consisting of the core part and its extensions. The core part is the KEGG module for conversion of three-carbon compounds from glyceraldehyde-3P to pyruvate, together with the pathways around serine and glycine. This KEGG module is the most conserved one in the KEGG MODULE database and is found in almost all the completely sequenced genomes. The extensions are the pathways containing the reaction modules RM001, RM033, RM032, and RM002 for biosynthesis of branched-chain amino acids (left) and basic amino acids (bottom), and the pathways for biosynthesis of histidine and aromatic amino acids (top right). It is interesting to note that the so-called essential amino acids that cannot be synthesized in human and other organisms generally appear in these extensions. Furthermore, the bottom extension of basic amino acids appears to be most divergent containing multiple pathways for lysine biosynthesis and multiple gene sets for arginine biosynthesis.

[Valine/isoleucine biosynthesis, pyruvate => valine / 2-oxobutanoate => isoleucine (module M00019, complete in this genome)]
1. Pyruvate => (S)-2-Acetolactate. (S)-2-Acetolactate + CO2 <=> 2 Pyruvate (R00226, EC 2.2.1.6). Catalysed by acetolactate synthase I/II/III large subunit: ilvB (KS4_06290); acetolactate synthase I/III small subunit: ilvH (KS4_24530).
2. (S)-2-Acetolactate <=> 3-Hydroxy-3-methyl-2-oxobutanoic acid (R05071, EC 1.1.1.86). Catalysed by ketol-acid reductoisomerase: ilvC (KS4_22150).
3. 3-Hydroxy-3-methyl-2-oxobutanoic acid => (R)-2,3-Dihydroxy-3-methylbutanoate. (R)-2,3-Dihydroxy-3-methylbutanoate + NADP+ <=> 3-Hydroxy-3-methyl-2-oxobutanoic acid + NADPH + H+ (R04440, EC 1.1.1.86). Catalysed by ketol-acid reductoisomerase: ilvC.
  Alternative to steps 2-3: (S)-2-Acetolactate => (R)-2,3-Dihydroxy-3-methylbutanoate. (R)-2,3-Dihydroxy-3-methylbutanoate + NADP+ <=> (S)-2-Acetolactate + NADPH + H+ (R04439, EC 1.1.1.86). Catalysed by ketol-acid reductoisomerase: ilvC.
4. (R)-2,3-Dihydroxy-3-methylbutanoate => 3-Methyl-2-oxobutanoic acid. (R)-2,3-Dihydroxy-3-methylbutanoate <=> 3-Methyl-2-oxobutanoic acid + H2O (R04441, EC 4.2.1.9). Catalysed by dihydroxy-acid dehydratase: ilvD (KS4_20580).
5. 3-Methyl-2-oxobutanoic acid <=> L-Valine. L-Valine + 2-Oxoglutarate <=> 3-Methyl-2-oxobutanoic acid + L-Glutamate (R01214, EC 2.6.1.42). Catalysed by branched-chain amino acid aminotransferase: ilvE_1 (KS4_21070), ilvE_2 (KS4_30430).
6. New starting compound: 2-Oxobutanoate => (S)-2-Aceto-2-hydroxybutanoate. Pyruvate + 2-Oxobutanoate <=> (S)-2-Aceto-2-hydroxybutanoate + CO2 (R08648, EC 2.2.1.6). Catalysed by acetolactate synthase I/II/III large subunit: ilvB; acetolactate synthase I/III small subunit: ilvH.
7. (S)-2-Aceto-2-hydroxybutanoate <=> (R)-3-Hydroxy-3-methyl-2-oxopentanoate (R05069, EC 1.1.1.86). Catalysed by ketol-acid reductoisomerase: ilvC.
8. (R)-3-Hydroxy-3-methyl-2-oxopentanoate => (R)-2,3-Dihydroxy-3-methylpentanoate. (R)-2,3-Dihydroxy-3-methylpentanoate + NADP+ <=> (R)-3-Hydroxy-3-methyl-2-oxopentanoate + NADPH + H+ (R05068, EC 1.1.1.86). Catalysed by ketol-acid reductoisomerase: ilvC.
9. (R)-2,3-Dihydroxy-3-methylpentanoate => (S)-3-Methyl-2-oxopentanoic acid. (R)-2,3-Dihydroxy-3-methylpentanoate <=> (S)-3-Methyl-2-oxopentanoic acid + H2O (R05070, EC 4.2.1.9). Catalysed by dihydroxy-acid dehydratase: ilvD.
10. (S)-3-Methyl-2-oxopentanoic acid <=> L-Isoleucine. L-Isoleucine + 2-Oxoglutarate <=> (S)-3-Methyl-2-oxopentanoic acid + L-Glutamate (R02199, EC 2.6.1.42). Catalysed by branched-chain amino acid aminotransferase: ilvE_1, ilvE_2.

[Lysine biosynthesis, DAP aminotransferase pathway, aspartate => lysine (module M00527, complete in this genome)]
1. L-Aspartate => 4-Phospho-L-aspartate. ATP + L-Aspartate <=> ADP + 4-Phospho-L-aspartate (R00480, EC 2.7.2.4). Catalysed by aspartate kinase: yclM (KS4_24710).
2. 4-Phospho-L-aspartate => L-Aspartate 4-semialdehyde. L-Aspartate 4-semialdehyde + Orthophosphate + NADP+ <=> 4-Phospho-L-aspartate + NADPH + H+ (R02291, EC 1.2.1.11). Catalysed by aspartate-semialdehyde dehydrogenase: asd2 (KS4_11460).
3. L-Aspartate 4-semialdehyde => (2S,4S)-4-Hydroxy-2,3,4,5-tetrahydrodipicolinate. L-Aspartate 4-semialdehyde + Pyruvate <=> (2S,4S)-4-Hydroxy-2,3,4,5-tetrahydrodipicolinate + H2O (R10147, EC 4.3.3.7). Catalysed by 4-hydroxy-tetrahydrodipicolinate synthase: dapA_2 (KS4_05800).
4. (2S,4S)-4-Hydroxy-2,3,4,5-tetrahydrodipicolinate => 2,3,4,5-Tetrahydrodipicolinate. 2,3,4,5-Tetrahydrodipicolinate + NAD+ + H2O <=> (2S,4S)-4-Hydroxy-2,3,4,5-tetrahydrodipicolinate + NADH + H+ (R04198, EC 1.17.1.8). Catalysed by 4-hydroxy-tetrahydrodipicolinate reductase: dapB (KS4_04390). Alternatively: 2,3,4,5-Tetrahydrodipicolinate + NADP+ + H2O <=> (2S,4S)-4-Hydroxy-2,3,4,5-tetrahydrodipicolinate + NADPH + H+ (R04199, EC 1.17.1.8). Catalysed by 4-hydroxy-tetrahydrodipicolinate reductase: dapB.
5. 2,3,4,5-Tetrahydrodipicolinate => LL-2,6-Diaminoheptanedioate. LL-2,6-Diaminoheptanedioate + 2-Oxoglutarate <=> 2,3,4,5-Tetrahydrodipicolinate + L-Glutamate + H2O (R07613, EC 2.6.1.83). Catalysed by LL-diaminopimelate aminotransferase: dapL (KS4_18940).
6. LL-2,6-Diaminoheptanedioate <=> meso-2,6-Diaminoheptanedioate (R02735, EC 5.1.1.7). Catalysed by diaminopimelate epimerase: dapF (KS4_22840).
7. meso-2,6-Diaminoheptanedioate => L-Lysine. meso-2,6-Diaminoheptanedioate <=> L-Lysine + CO2 (R00451, EC 4.1.1.20). Catalysed by diaminopimelate decarboxylase: lysA (KS4_30880).

[Shikimate pathway, phosphoenolpyruvate + erythrose-4P => chorismate (module M00022, complete in this genome)]
1. Phosphoenolpyruvate + D-Erythrose 4-phosphate => 2-Dehydro-3-deoxy-D-arabino-heptonate 7-phosphate. Phosphoenolpyruvate + D-Erythrose 4-phosphate + H2O <=> 2-Dehydro-3-deoxy-D-arabino-heptonate 7-phosphate + Orthophosphate (R01826, EC 2.5.1.54). Catalysed by 3-deoxy-7-phosphoheptulonate synthase: aroF_2 (KS4_34180); 3-deoxy-7-phosphoheptulonate synthase: aroF_1 (KS4_24770).
2. 2-Dehydro-3-deoxy-D-arabino-heptonate 7-phosphate => 3-Dehydroquinate. 2-Dehydro-3-deoxy-D-arabino-heptonate 7-phosphate <=> 3-Dehydroquinate + Orthophosphate (R03083, EC 4.2.3.4). Catalysed by 3-dehydroquinate synthase: aroB (KS4_27290).
3. 3-Dehydroquinate => 3-Dehydroshikimate. 3-Dehydroquinate <=> 3-Dehydroshikimate + H2O (R03084, EC 4.2.1.10). Catalysed by 3-dehydroquinate dehydratase / shikimate dehydrogenase: aroE (KS4_31370).
4. 3-Dehydroshikimate => Shikimate. Shikimate + NADP+ <=> 3-Dehydroshikimate + NADPH + H+ (R02413, EC 1.1.1.25). Catalysed by 3-dehydroquinate dehydratase / shikimate dehydrogenase: aroE.
5. Shikimate => Shikimate 3-phosphate. ATP + Shikimate <=> ADP + Shikimate 3-phosphate (R02412, EC 2.7.1.71). Catalysed by shikimate kinase: aroL (KS4_17680).
6. Shikimate 3-phosphate => 5-O-(1-Carboxyvinyl)-3-phosphoshikimate. Phosphoenolpyruvate + Shikimate 3-phosphate <=> Orthophosphate + 5-O-(1-Carboxyvinyl)-3-phosphoshikimate (R03460, EC 2.5.1.19). Catalysed by 3-phosphoshikimate 1-carboxyvinyltransferase: aroA (KS4_21780).
7. 5-O-(1-Carboxyvinyl)-3-phosphoshikimate => Chorismate. 5-O-(1-Carboxyvinyl)-3-phosphoshikimate <=> Chorismate + Orthophosphate (R01714, EC 4.2.3.5). Catalysed by chorismate synthase: aroC (KS4_19130).

[Tryptophan biosynthesis, chorismate => tryptophan (module M00023, complete in this genome)]
1. Chorismate => Anthranilate. Chorismate + Ammonia <=> Anthranilate + Pyruvate + H2O (R00985, EC 4.1.3.27). Catalysed by anthranilate synthase component I: trpE (KS4_15780); anthranilate synthase component II: trpG (KS4_07310). Alternatively: Chorismate + L-Glutamine <=> Anthranilate + Pyruvate + L-Glutamate (R00986, EC 4.1.3.27). Catalysed by anthranilate synthase component I: trpE; anthranilate synthase component II: trpG.
2. Anthranilate => N-(5-Phospho-D-ribosyl)anthranilate. N-(5-Phospho-D-ribosyl)anthranilate + Diphosphate <=> Anthranilate + 5-Phospho-alpha-D-ribose 1-diphosphate (R01073, EC 2.4.2.18). Catalysed by anthranilate phosphoribosyltransferase: trpD (KS4_02140).
3. N-(5-Phospho-D-ribosyl)anthranilate <=> 1-(2-Carboxyphenylamino)-1-deoxy-D-ribulose 5-phosphate (R03509, EC 5.3.1.24). Catalysed by phosphoribosylanthranilate isomerase: trpF (KS4_13520).
4. 1-(2-Carboxyphenylamino)-1-deoxy-D-ribulose 5-phosphate => Indoleglycerol phosphate. 1-(2-Carboxyphenylamino)-1-deoxy-D-ribulose 5-phosphate <=> Indoleglycerol phosphate + CO2 + H2O (R03508, EC 4.1.1.48). Catalysed by indole-3-glycerol phosphate synthase: trpC (KS4_24420).
5. Indoleglycerol phosphate => L-Tryptophan. L-Serine + Indoleglycerol phosphate <=> L-Tryptophan + D-Glyceraldehyde 3-phosphate + H2O (R02722, EC 4.2.1.20). Catalysed by tryptophan synthase alpha chain: trpA (KS4_22010); tryptophan synthase beta chain: trpB_2 (KS4_21030); tryptophan synthase beta chain: trpB_1 (KS4_02560).

[Glycolysis, core module involving three-carbon compounds (module M00002, complete in this genome)]
1. Glycerone phosphate <=> D-Glyceraldehyde 3-phosphate. D-Glyceraldehyde 3-phosphate <=> Glycerone phosphate (R01015, EC 5.3.1.1). Catalysed by triosephosphate isomerase (TIM): KS4_32580.
2. D-Glyceraldehyde 3-phosphate <=> 3-Phospho-D-glyceroyl phosphate. D-Glyceraldehyde 3-phosphate + Orthophosphate + NAD+ <=> 3-Phospho-D-glyceroyl phosphate + NADH + H+ (R01061, EC 1.2.1.12). Catalysed by glyceraldehyde 3-phosphate dehydrogenase (phosphorylating): gapA (KS4_21240).
3. 3-Phospho-D-glyceroyl phosphate <=> 3-Phospho-D-glycerate. ATP + 3-Phospho-D-glycerate <=> ADP + 3-Phospho-D-glyceroyl phosphate (R01512, EC 2.7.2.3). Catalysed by phosphoglycerate kinase: pgk (KS4_33070).
4. 3-Phospho-D-glycerate <=> 2-Phospho-D-glycerate. 2-Phospho-D-glycerate <=> 3-Phospho-D-glycerate (R01518, EC 5.4.2.11, 5.4.2.12). Catalysed by 2,3-bisphosphoglycerate-independent phosphoglycerate mutase: gpmI (KS4_29650); 2,3-bisphosphoglycerate-dependent phosphoglycerate mutase: pspB (KS4_21930); 2,3-bisphosphoglycerate-independent phosphoglycerate mutase: KS4_25410.
5. 2-Phospho-D-glycerate <=> Phosphoenolpyruvate. 2-Phospho-D-glycerate <=> Phosphoenolpyruvate + H2O (R00658, EC 4.2.1.11). Catalysed by enolase 1/2/3: eno_1 (KS4_19360), eno_2 (KS4_29180).
6. Phosphoenolpyruvate => Pyruvate. ATP + Pyruvate <=> ADP + Phosphoenolpyruvate (R00200, EC 2.7.1.40). Catalysed by pyruvate kinase: pyk (KS4_00560).

[Pentose phosphate pathway, non-oxidative phase, fructose-6P => ribose-5P (module M00007, complete in this genome)]
1. D-Fructose 6-phosphate + D-Glyceraldehyde 3-phosphate <=> D-Erythrose 4-phosphate + D-Xylulose 5-phosphate (R01067, EC 2.2.1.1). Catalysed by transketolase: tktA (KS4_15600).
2. D-Erythrose 4-phosphate + D-Fructose 6-phosphate <=> Sedoheptulose 7-phosphate + D-Glyceraldehyde 3-phosphate. Sedoheptulose 7-phosphate + D-Glyceraldehyde 3-phosphate <=> D-Erythrose 4-phosphate + D-Fructose 6-phosphate (R08575, EC 2.2.1.2). Catalysed by transaldolase: tal (KS4_13820).
3. Sedoheptulose 7-phosphate + D-Glyceraldehyde 3-phosphate <=> D-Ribose 5-phosphate + D-Xylulose 5-phosphate (R01641, EC 2.2.1.1). Catalysed by transketolase: tktA.
4. D-Xylulose 5-phosphate <=> D-Ribulose 5-phosphate. D-Ribulose 5-phosphate <=> D-Xylulose 5-phosphate (R01529, EC 5.1.3.1). Catalysed by ribulose-phosphate 3-epimerase: rpe (KS4_33010).
5. D-Ribulose 5-phosphate <=> D-Ribose 5-phosphate. D-Ribose 5-phosphate <=> D-Ribulose 5-phosphate (R01056, EC 5.3.1.6). Catalysed by ribose 5-phosphate isomerase B: ywlF_1 (KS4_13660), ywlF_2 (KS4_29270).

[Citrate cycle, first carbon oxidation, oxaloacetate => 2-oxoglutarate (module M00010, complete in this genome)]
1. Oxaloacetate + Acetyl-CoA => Citrate. Citrate + CoA <=> Acetyl-CoA + H2O + Oxaloacetate (R00351, EC 2.3.3.1). Catalysed by citrate synthase: gltA2 (KS4_08770).
2. Citrate => Isocitrate. Citrate <=> cis-Aconitate + H2O (R01325, EC 4.2.1.3). Catalysed by aconitate hydratase A / 2-methylisocitrate dehydratase: acn (KS4_27080). Then: Isocitrate <=> cis-Aconitate + H2O (R01900, EC 4.2.1.3). Catalysed by aconitate hydratase A / 2-methylisocitrate dehydratase: acn. Alternatively: Citrate <=> Isocitrate (R01324, EC 4.2.1.3). Catalysed by aconitate hydratase A / 2-methylisocitrate dehydratase: acn.
3. Isocitrate => 2-Oxoglutarate. Isocitrate + NADP+ <=> Oxalosuccinate + NADPH + H+ (R01899, EC 1.1.1.42). Catalysed by isocitrate dehydrogenase: icd (KS4_25610). Then: Oxalosuccinate <=> 2-Oxoglutarate + CO2 (R00268, EC 1.1.1.42). Catalysed by isocitrate dehydrogenase: icd. Alternatively: Isocitrate + NADP+ <=> 2-Oxoglutarate + CO2 + NADPH + H+ (R00267, EC 1.1.1.42). Catalysed by isocitrate dehydrogenase: icd. Alternatively: Isocitrate + NAD+ <=> 2-Oxoglutarate + CO2 + NADH + H+ (R00709, EC 1.1.1.41). Catalysed by isocitrate dehydrogenase (NAD+): hicd (KS4_22760).

[Proline biosynthesis, glutamate => proline (module M00015, complete in this genome)]
1. L-Glutamate => L-Glutamyl 5-phosphate. ATP + L-Glutamate <=> ADP + L-Glutamyl 5-phosphate (R00239, EC 2.7.2.11). Catalysed by glutamate 5-kinase: proB (KS4_27210).
2. L-Glutamyl 5-phosphate => L-Glutamate 5-semialdehyde. L-Glutamate 5-semialdehyde + Orthophosphate + NADP+ <=> L-Glutamyl 5-phosphate + NADPH + H+ (R03313, EC 1.2.1.41). Catalysed by glutamate-5-semialdehyde dehydrogenase: proA (KS4_17910).
3. L-Glutamate 5-semialdehyde => (S)-1-Pyrroline-5-carboxylate. L-Glutamate 5-semialdehyde <=> (S)-1-Pyrroline-5-carboxylate + H2O (R03314). Non-enzymatic.
4. (S)-1-Pyrroline-5-carboxylate => L-Proline. L-Proline + NADP+ <=> (S)-1-Pyrroline-5-carboxylate + NADPH + H+ (R01251, EC 1.5.1.2). Catalysed by pyrroline-5-carboxylate reductase: proC (KS4_16730).

[Arginine biosynthesis, ornithine => arginine (module M00844, complete in this genome)]
1. Carbamoyl phosphate + L-Ornithine => L-Citrulline. Carbamoyl phosphate + L-Ornithine <=> Orthophosphate + L-Citrulline (R01398, EC 2.1.3.3). Catalysed by ornithine carbamoyltransferase: argF (KS4_13630).
2. L-Citrulline + L-Aspartate => N-(L-Arginino)succinate. ATP + L-Citrulline + L-Aspartate <=> AMP + Diphosphate + N-(L-Arginino)succinate (R01954, EC 6.3.4.5). Catalysed by argininosuccinate synthase: argG (KS4_32170).
3. N-(L-Arginino)succinate => L-Arginine + Fumarate. N-(L-Arginino)succinate <=> Fumarate + L-Arginine (R01086, EC 4.3.2.1). Catalysed by argininosuccinate lyase: KS4_31630.

[Cysteine biosynthesis, serine => cysteine (module M00021, complete in this genome)]
1. L-Serine => O-Acetyl-L-serine. L-Serine + Acetyl-CoA <=> O-Acetyl-L-serine + CoA (R00586, EC 2.3.1.30). Catalysed by serine O-acetyltransferase: cysE_1 (KS4_13560).
2. O-Acetyl-L-serine + Hydrogen sulfide => L-Cysteine. O-Acetyl-L-serine + Hydrogen sulfide <=> L-Cysteine + Acetate (R00897, EC 2.5.1.47). Catalysed by cysteine synthase: cysK1 (KS4_28200), cysM (KS4_31640).

[Histidine biosynthesis, PRPP => histidine (module M00026, partly present)]
1. 5-Phospho-alpha-D-ribose 1-diphosphate => 1-(5-Phospho-D-ribosyl)-ATP. 1-(5-Phospho-D-ribosyl)-ATP + Diphosphate <=> ATP + 5-Phospho-alpha-D-ribose 1-diphosphate (R01071, EC 2.4.2.17). Catalysed by ATP phosphoribosyltransferase: hisG (KS4_09790).
2. 1-(5-Phospho-D-ribosyl)-ATP => Phosphoribosyl-AMP. Reaction R04035. No gene is listed for this step.
3. Phosphoribosyl-AMP => 5-(5-Phospho-D-ribosylaminoformimino)-1-(5-phosphoribosyl)-imidazole-4-carboxamide. Phosphoribosyl-AMP + H2O <=> 5-(5-Phospho-D-ribosylaminoformimino)-1-(5-phosphoribosyl)-imidazole-4-carboxamide (R04037, EC 3.5.4.19). Catalysed by phosphoribosyl-AMP cyclohydrolase: KS4_22890.
4. 5-(5-Phospho-D-ribosylaminoformimino)-1-(5-phosphoribosyl)-imidazole-4-carboxamide <=> N-(5'-Phospho-D-1'-ribulosylformimino)-5-amino-1-(5''-phospho-D-ribosyl)-4-imidazolecarboxamide (R04640, EC 5.3.1.16). Catalysed by phosphoribosylformimino-5-aminoimidazole carboxamide ribotide isomerase: hisA (KS4_16280).
5. N-(5'-Phospho-D-1'-ribulosylformimino)-5-amino-1-(5''-phospho-D-ribosyl)-4-imidazolecarboxamide => D-erythro-1-(Imidazol-4-yl)glycerol 3-phosphate. N-(5'-Phospho-D-1'-ribulosylformimino)-5-amino-1-(5''-phospho-D-ribosyl)-4-imidazolecarboxamide + L-Glutamine <=> D-erythro-1-(Imidazol-4-yl)glycerol 3-phosphate + 1-(5'-Phosphoribosyl)-5-amino-4-imidazolecarboxamide + L-Glutamate (R04558, EC 4.3.2.10). Catalysed by imidazole glycerol-phosphate synthase subunit HisF: hisF (KS4_30060); imidazole glycerol-phosphate synthase subunit HisH: hisH1 (KS4_21150).
6. D-erythro-1-(Imidazol-4-yl)glycerol 3-phosphate => 3-(Imidazol-4-yl)-2-oxopropyl phosphate. D-erythro-1-(Imidazol-4-yl)glycerol 3-phosphate <=> 3-(Imidazol-4-yl)-2-oxopropyl phosphate + H2O (R03457, EC 4.2.1.19). Catalysed by imidazoleglycerol-phosphate dehydratase: hisB (KS4_17260).
7. 3-(Imidazol-4-yl)-2-oxopropyl phosphate => L-Histidinol phosphate. L-Histidinol phosphate + 2-Oxoglutarate <=> 3-(Imidazol-4-yl)-2-oxopropyl phosphate + L-Glutamate (R03243, EC 2.6.1.9). Catalysed by histidinol-phosphate aminotransferase: hisC (KS4_17270).
8. L-Histidinol phosphate => L-Histidinol. L-Histidinol phosphate + H2O <=> L-Histidinol + Orthophosphate (R03013, EC 3.1.3.15). Catalysed by histidinol-phosphatase (PHP family): hisK (KS4_05080).
9. L-Histidinol => L-Histidinal. L-Histidinol + NAD+ <=> L-Histidinal + NADH + H+ (R03012, EC 1.1.1.23). Catalysed by histidinol dehydrogenase: hisD (KS4_25740).
10. L-Histidinal => L-Histidine. L-Histidinal + H2O + NAD+ <=> L-Histidine + NADH + H+ (R01163, EC 1.1.1.23). Catalysed by histidinol dehydrogenase: hisD.

[Methionine biosynthesis, aspartate => homoserine => methionine (module M00017, partly present)]
1. L-Aspartate => 4-Phospho-L-aspartate. Reaction R00480 (yclM), as in step 1 of module M00527.
2. 4-Phospho-L-aspartate => L-Aspartate 4-semialdehyde. Reaction R02291 (asd2), as in step 2 of module M00527.
3. L-Aspartate 4-semialdehyde => L-Homoserine. L-Homoserine + NAD+ <=> L-Aspartate 4-semialdehyde + NADH + H+ (R01773, EC 1.1.1.3). Catalysed by homoserine dehydrogenase: hom (KS4_18690). Alternatively: L-Homoserine + NADP+ <=> L-Aspartate 4-semialdehyde + NADPH + H+ (R01775, EC 1.1.1.3). Catalysed by homoserine dehydrogenase: hom.
4. L-Homoserine => O-Succinyl-L-homoserine. Succinyl-CoA + L-Homoserine <=> CoA + O-Succinyl-L-homoserine (R01777, EC 2.3.1.46). Catalysed by homoserine O-acetyltransferase/O-succinyltransferase: metX (KS4_09680).
5. O-Succinyl-L-homoserine => L-Cystathionine. Reaction R03260. No gene is listed for this step.
6. From the product of step 3: L-Homoserine => O-Phospho-L-homoserine. Reaction R01771. No gene is listed for this step.
7. O-Phospho-L-homoserine => L-Cystathionine. Reaction R13363. No gene is listed for this step.
8. L-Cystathionine => L-Homocysteine. Reaction R01286. No gene is listed for this step.
9. L-Homocysteine => L-Methionine. 5-Methyltetrahydrofolate + L-Homocysteine <=> Tetrahydrofolate + L-Methionine (R00946, EC 2.1.1.13). Catalysed by 5-methyltetrahydrofolate--homocysteine methyltransferase: metH (KS4_23030).

[Ornithine biosynthesis, glutamate => ornithine (module M00028, partly present)]
1. L-Glutamate => N-Acetyl-L-glutamate. Acetyl-CoA + L-Glutamate <=> CoA + N-Acetyl-L-glutamate (R00259, EC 2.3.1.1). Catalysed by amino-acid N-acetyltransferase: argA (KS4_09990); glutamate N-acetyltransferase / amino-acid N-acetyltransferase: argJ (KS4_22600).
2. N-Acetyl-L-glutamate => N-Acetyl-L-glutamate 5-phosphate. ATP + N-Acetyl-L-glutamate <=> ADP + N-Acetyl-L-glutamate 5-phosphate (R02649, EC 2.7.2.8). Catalysed by acetylglutamate kinase: argB (KS4_13620).
3. N-Acetyl-L-glutamate 5-phosphate => N-Acetyl-L-glutamate 5-semialdehyde. N-Acetyl-L-glutamate 5-semialdehyde + Orthophosphate + NADP+ <=> N-Acetyl-L-glutamate 5-phosphate + NADPH + H+ (R03443, EC 1.2.1.38). Catalysed by N-acetyl-gamma-glutamyl-phosphate reductase: argC (KS4_28110).
4. N-Acetyl-L-glutamate 5-semialdehyde => N-Acetylornithine. Reaction R02283. No gene is listed for this step.
5. N-Acetylornithine => L-Ornithine. N-Acetylornithine + L-Glutamate <=> L-Ornithine + N-Acetyl-L-glutamate (R02282, EC 2.3.1.35). Catalysed by glutamate N-acetyltransferase / amino-acid N-acetyltransferase: argJ.

[Tyrosine biosynthesis, chorismate => HPP => tyrosine (module M00025, partly present)]
1. Chorismate <=> Prephenate (R01715, EC 5.4.99.5). Catalysed by chorismate mutase / prephenate dehydratase: pheA (KS4_19000).
2. Prephenate => 3-(4-Hydroxyphenyl)pyruvate. Prephenate + NAD+ <=> 3-(4-Hydroxyphenyl)pyruvate + CO2 + NADH + H+ (R01728, EC 1.3.1.12). Catalysed by prephenate dehydrogenase: KS4_16740.
3. 3-(4-Hydroxyphenyl)pyruvate => L-Tyrosine. L-Tyrosine + 2-Oxoglutarate <=> 3-(4-Hydroxyphenyl)pyruvate + L-Glutamate (R00734, EC 2.6.1.1, 2.6.1.9). Catalysed by aspartate aminotransferase: aspC (KS4_11950); histidinol-phosphate aminotransferase: hisC.

[Isoleucine biosynthesis, pyruvate => 2-oxobutanoate (module M00535, partly present)]
1. Pyruvate => (R)-2-Methylmalate. Reaction R07399. No gene is listed for this step.
2. (R)-2-Methylmalate => 2-Methylmaleate. (R)-2-Methylmalate <=> 2-Methylmaleate + H2O (R03896, EC 4.2.1.35). Catalysed by 3-isopropylmalate/(R)-2-methylmalate dehydratase large subunit: dmdA (KS4_33940); 3-isopropylmalate/(R)-2-methylmalate dehydratase small subunit: dmdB (KS4_09560).
3. 2-Methylmaleate => D-erythro-3-Methylmalate. 2-Methylmaleate + H2O <=> D-erythro-3-Methylmalate (R03898, EC 4.2.1.35). Catalysed by 3-isopropylmalate/(R)-2-methylmalate dehydratase large subunit: dmdA; 3-isopropylmalate/(R)-2-methylmalate dehydratase small subunit: dmdB.
4. D-erythro-3-Methylmalate => 2-Oxobutanoate. 2-Oxobutanoate + CO2 + NADH + H+ <=> D-erythro-3-Methylmalate + NAD+ (R00994, EC 1.1.1.85). Catalysed by 3-isopropylmalate dehydrogenase: leuB (KS4_36750).

[Formaldehyde assimilation, ribulose monophosphate pathway (module M00345, partly present)]
1. D-Ribulose 5-phosphate + Formaldehyde <=> D-arabino-Hex-3-ulose 6-phosphate. Reaction R05338. No gene is listed for this step.
2. D-arabino-Hex-3-ulose 6-phosphate <=> D-Fructose 6-phosphate. Reaction R05339. No gene is listed for this step.
3. D-Fructose 6-phosphate <=> D-Fructose 1,6-bisphosphate. ATP + D-Fructose 6-phosphate <=> ADP + D-Fructose 1,6-bisphosphate (R00756, EC 2.7.1.11). Catalysed by 6-phosphofructokinase 1: pfp_2 (KS4_37030); ATP-dependent phosphofructokinase / diphosphate-dependent phosphofructokinase: pfp_1 (KS4_03070), pfkA1 (KS4_33750).
4. D-Fructose 1,6-bisphosphate <=> D-Glyceraldehyde 3-phosphate. D-Fructose 1,6-bisphosphate <=> Glycerone phosphate + D-Glyceraldehyde 3-phosphate (R01068, EC 4.1.2.13). Catalysed by fructose-bisphosphate aldolase, class II: fba (KS4_22590); fructose-bisphosphate aldolase, class I: fbaB (KS4_34520).

[Further reactions]
  L-Threonine => 2-Oxobutanoate. L-Threonine <=> 2-Oxobutanoate + Ammonia (R00996, EC 4.3.1.19). Catalysed by threonine dehydratase: tdcB_1 (KS4_02310), tdcB_2 (KS4_25150).
  L-Methionine => S-Adenosyl-L-methionine. Orthophosphate + Diphosphate + S-Adenosyl-L-methionine <=> ATP + L-Methionine + H2O (R00177, EC 2.5.1.6). Catalysed by S-adenosylmethionine synthetase: metK (KS4_22270).
  S-Adenosyl-L-homocysteine => S-Ribosyl-L-homocysteine. S-Adenosyl-L-homocysteine + H2O <=> S-Ribosyl-L-homocysteine + Adenine (R00194, EC 3.2.2.9). Catalysed by adenosylhomocysteine nucleosidase: mtnN (KS4_18650).
  O-Phospho-L-homoserine => L-Threonine. O-Phospho-L-homoserine + H2O <=> L-Threonine + Orthophosphate (R01466, EC 4.2.3.1). Catalysed by threonine synthase: thrC (KS4_09630).
  3-Phospho-D-glycerate <=> 3-Phosphonooxypyruvate. 3-Phospho-D-glycerate + NAD+ <=> 3-Phosphonooxypyruvate + NADH + H+ (R01513, EC 1.1.1.95). Catalysed by D-3-phosphoglycerate dehydrogenase / 2-oxoglutarate reductase: serA_1 (KS4_05620), slcC (KS4_06470), serA_2 (KS4_32370).
  Prephenate => Phenylpyruvate. Prephenate <=> Phenylpyruvate + H2O + CO2 (R01373, EC 4.2.1.51). Catalysed by chorismate mutase / prephenate dehydratase: pheA.
  Phenylpyruvate => L-Phenylalanine. L-Phenylalanine + 2-Oxoglutarate <=> Phenylpyruvate + L-Glutamate (R00694, EC 2.6.1.1, 2.6.1.9). Catalysed by aspartate aminotransferase: aspC; histidinol-phosphate aminotransferase: hisC.
  L-Arogenate => L-Phenylalanine. L-Arogenate <=> L-Phenylalanine + H2O + CO2 (R00691, EC 4.2.1.51). Catalysed by chorismate mutase / prephenate dehydratase: pheA.
  D-Ribose 5-phosphate => 5-Phospho-alpha-D-ribose 1-diphosphate. ATP + D-Ribose 5-phosphate <=> AMP + 5-Phospho-alpha-D-ribose 1-diphosphate (R01049, EC 2.7.6.1). Catalysed by ribose-phosphate pyrophosphokinase: prs (KS4_16860).
  3-Methyl-2-oxobutanoic acid => alpha-Isopropylmalate. alpha-Isopropylmalate + CoA <=> Acetyl-CoA + 3-Methyl-2-oxobutanoic acid + H2O (R01213, EC 2.3.3.13). Catalysed by 2-isopropylmalate synthase: leuA_1 (KS4_17050), leuA_2 (KS4_25560).
  alpha-Isopropylmalate => (2R,3S)-3-Isopropylmalate. (2R,3S)-3-Isopropylmalate <=> alpha-Isopropylmalate (R10170, EC 4.2.1.33). Catalysed by 3-isopropylmalate/(R)-2-methylmalate dehydratase large subunit: dmdA; 3-isopropylmalate/(R)-2-methylmalate dehydratase small subunit: dmdB.
  (2R,3S)-3-Isopropylmalate => 4-Methyl-2-oxopentanoate. (2R,3S)-3-Isopropylmalate + NAD+ <=> 4-Methyl-2-oxopentanoate + CO2 + NADH + H+ (R10052, EC 1.1.1.85). Catalysed by 3-isopropylmalate dehydrogenase: leuB.
  L-Aspartate <=> Oxaloacetate. L-Aspartate + 2-Oxoglutarate <=> Oxaloacetate + L-Glutamate (R00355, EC 2.6.1.1). Catalysed by aspartate aminotransferase: aspC.
  L-Aspartate => L-Asparagine. ATP + L-Aspartate + L-Glutamine + H2O <=> AMP + Diphosphate + L-Asparagine + L-Glutamate (R00578, EC 6.3.5.4). Catalysed by asparagine synthase (glutamine-hydrolysing): asnB_1 (KS4_16650), asnB_2 (KS4_31590).
  L-Glutamate => L-Glutamine. ATP + L-Glutamate + Ammonia <=> ADP + Orthophosphate + L-Glutamine (R00253, EC 6.3.1.2). Catalysed by glutamine synthetase: glnA_1 (KS4_27120), glnA_2 (KS4_28260).
  L-Glutamine => L-Glutamate. 2 L-Glutamate + NADP+ <=> L-Glutamine + 2-Oxoglutarate + NADPH + H+ (R00114, EC 1.4.1.13). Catalysed by glutamate synthase (NADPH) large chain: gltB_1 (KS4_00240); glutamate synthase (NADPH) small chain: gltB_2 (KS4_00250).
  L-Threonine <=> Glycine. L-Threonine <=> Glycine + Acetaldehyde (R00751, EC 4.1.2.48). Catalysed by threonine aldolase: ltaE (KS4_36350).
  Glycine <=> L-Serine. 5,10-Methylenetetrahydrofolate + Glycine + H2O <=> Tetrahydrofolate + L-Serine (R00945, EC 2.1.2.1). Catalysed by glycine hydroxymethyltransferase: glyA (KS4_11490).
  L-Serine => Pyruvate. L-Serine <=> Pyruvate + Ammonia (R00220, EC 4.3.1.19). Catalysed by threonine dehydratase: tdcB_1, tdcB_2.
  (S)-1-Pyrroline-5-carboxylate => L-Proline. L-Proline + NAD+ <=> (S)-1-Pyrroline-5-carboxylate + NADH + H+ (R01248, EC 1.5.1.2). Catalysed by pyrroline-5-carboxylate reductase: proC.
  O-Phospho-L-serine => L-Cysteine. O-Phospho-L-serine + Hydrogen sulfide <=> L-Cysteine + Orthophosphate (R07274, EC 2.5.1.47). Catalysed by cysteine synthase: cysK1, cysM.
  L-Histidinol => L-Histidine. L-Histidinol + 2 NAD+ + H2O <=> L-Histidine + 2 NADH + 2 H+ (R01158, EC 1.1.1.23). Catalysed by histidinol dehydrogenase: hisD.
  L-Leucine <=> 4-Methyl-2-oxopentanoate. L-Leucine + 2-Oxoglutarate <=> 4-Methyl-2-oxopentanoate + L-Glutamate (R01090, EC 2.6.1.42). Catalysed by branched-chain amino acid aminotransferase: ilvE_1, ilvE_2.

[Modules complete in this genome]
  Lysine biosynthesis, DAP aminotransferase pathway, aspartate => lysine (M00527)
  Valine/isoleucine biosynthesis, pyruvate => valine / 2-oxobutanoate => isoleucine (M00019)
  Cysteine biosynthesis, serine => cysteine (M00021)
  Shikimate pathway, phosphoenolpyruvate + erythrose-4P => chorismate (M00022)
  Tryptophan biosynthesis, chorismate => tryptophan (M00023)
  Citrate cycle, first carbon oxidation, oxaloacetate => 2-oxoglutarate (M00010)
  Glycolysis, core module involving three-carbon compounds (M00002)
  PRPP biosynthesis, ribose-5P => PRPP (M00005)
  Pentose phosphate pathway, non-oxidative phase, fructose-6P => ribose-5P (M00007)
  Proline biosynthesis, glutamate => proline (M00015)
  Isoleucine biosynthesis, threonine => 2-oxobutanoate => isoleucine (M00570)
  Leucine biosynthesis, 2-oxoisovalerate => 2-oxoisocaproate (M00432)
  Arginine biosynthesis, ornithine => arginine (M00844)
